One subsystem of SRR9275439.asm1 (Gibbons-Lab/2021_microbiome_course_data), a genome-scale metabolic model of an organism or community that the file does not name: 8 reactions and 4 genes.
The model file names no subsystems; reactions are grouped by the subsystem or pathway that their identifiers have in BiGG, VMH, KEGG or MetaCyc, so a group may be only a fragment of its pathway.

1. HMEDS
   2-C-methyl-D-erythritol 2,4-cyclodiphosphate + 2 Reduced ferredoxin → 2 Oxidized ferredoxin + H2O + Hmbpp c  (cytosol)
   Genes: k141_76_115

2. HMEDR
   2 H+ + Hmbpp c + NADH → H2O + Isopentenyl diphosphate + NAD+  (cytosol)
   Genes: k141_110_77

3. DCPDPS
   Farnesyl diphosphate + 7 Isopentenyl diphosphate → (E,E,E,E,E,E,E,Z,Z) Decaprenyl diphosphate + 7 Diphosphate  (cytosol)

4. UDPDPS2
   (E,E,E,E,E,E,E,Z,Z) Decaprenyl diphosphate + Isopentenyl diphosphate + H+ → Diphosphate + Undecaprenyl diphosphate  (cytosol)
   Genes: k141_66_76

5. Decaprenyl synthase, EC 2.5.1.91
   Farnesyl diphosphate + 7 Isopentenyl diphosphate → All trans Decaprenyl diphosphate + 7 Diphosphate  (cytosol)
   Genes: k141_113_68 or k141_66_76

6. Undecaprenyl-diphosphate synthase
   All trans Decaprenyl diphosphate + Isopentenyl diphosphate + H+ → Diphosphate + Undecaprenyl diphosphate  (cytosol)
   Genes: k141_66_76

7. IPDPUDCT
   Geranylgeranyl diphosphate + 7 Isopentenyl diphosphate + H+ → 7 Diphosphate + Undecaprenyl diphosphate  (cytosol)
   Genes: k141_66_76

8. 2C-methyl-D-erythritol 2,4 cyclodiphosphate dehydratase
   2-C-methyl-D-erythritol 2,4-cyclodiphosphate + H+ → 1-hydroxy-2-methyl-2-(E)-butenyl 4-diphosphate + H2O  (cytosol)
   Genes: k141_76_115

Genes: k141_113_68, k141_66_76, k141_110_77, k141_76_115

Subsystem: Polyprenyl Metabolism